A KEGG organism pathway
Organism: Bradyrhizobium sp. Ash2021 (Prokaryotes > Bacteria > Alphaproteobacteria > Bradyrhizobium)
Derived from the reference map by orthology, which does not show that the pathway is active here.
Only part of this genome's gene assignments is listed here.

## Reaction sequence 1
Step 1: Oxaloacetate => Phosphoenolpyruvate. ATP + Oxaloacetate <=> ADP + Phosphoenolpyruvate + CO2 (R00341, EC 4.1.1.49). Catalysed by phosphoenolpyruvate carboxykinase (ATP): NL528_33560, NL528_42100, NL528_45420, NL528_46680.
Step 2: Phosphoenolpyruvate <=> 2-Phospho-D-glycerate. 2-Phospho-D-glycerate <=> Phosphoenolpyruvate + H2O (R00658, EC 4.2.1.11). Catalysed by enolase 1/2/3: eno (NL528_25180).
Step 3: 2-Phospho-D-glycerate <=> 3-Phospho-D-glycerate (R01518, EC 5.4.2.11). Catalysed by 2,3-bisphosphoglycerate-dependent phosphoglycerate mutase: NL528_00830.
Step 4: 3-Phospho-D-glycerate <=> 3-Phospho-D-glyceroyl phosphate. ATP + 3-Phospho-D-glycerate <=> ADP + 3-Phospho-D-glyceroyl phosphate (R01512, EC 2.7.2.3). Catalysed by phosphoglycerate kinase: NL528_40365.
Step 5: 3-Phospho-D-glyceroyl phosphate <=> D-Glyceraldehyde 3-phosphate. D-Glyceraldehyde 3-phosphate + Orthophosphate + NAD+ <=> 3-Phospho-D-glyceroyl phosphate + NADH + H+ (R01061, EC 1.2.1.12). Catalysed by glyceraldehyde 3-phosphate dehydrogenase (phosphorylating): gap (NL528_40360).
Step 6: D-Glyceraldehyde 3-phosphate <=> Glycerone phosphate (R01015, EC 5.3.1.1). Catalysed by triosephosphate isomerase (TIM): tpiA (NL528_25265).
Step 7: Glycerone phosphate + D-Glyceraldehyde 3-phosphate <=> D-Fructose 1,6-bisphosphate. D-Fructose 1,6-bisphosphate <=> Glycerone phosphate + D-Glyceraldehyde 3-phosphate (R01068, EC 4.1.2.13). Catalysed by fructose 1,6-bisphosphate aldolase/phosphatase: NL528_14740; fructose-bisphosphate aldolase, class I: NL528_40375; fructose-bisphosphate aldolase, class II: fba (NL528_18965), fba (NL528_40370).
Step 8: D-Fructose 1,6-bisphosphate => D-Fructose 6-phosphate. D-Fructose 1,6-bisphosphate + H2O <=> D-Fructose 6-phosphate + Orthophosphate (R00762, EC 3.1.3.11). Catalysed by fructose 1,6-bisphosphate aldolase/phosphatase: NL528_14740; fructose-1,6-bisphosphatase I: NL528_18950; fructose-1,6-bisphosphatase II / sedoheptulose-1,7-bisphosphatase: glpX (NL528_21170).

## Reaction sequence 2
Step 1: Pyruvate + Thiamin diphosphate => 2-(alpha-Hydroxyethyl)thiamine diphosphate. Pyruvate + Thiamin diphosphate <=> 2-(alpha-Hydroxyethyl)thiamine diphosphate + CO2 (R00014, EC 1.2.4.1). Catalysed by pyruvate dehydrogenase E1 component subunit alpha: pdhA (NL528_25140); pyruvate dehydrogenase E1 component subunit beta: NL528_25135; pyruvate dehydrogenase E1 component: NL528_15540.
Step 2: 2-(alpha-Hydroxyethyl)thiamine diphosphate + Enzyme N6-(lipoyl)lysine <=> [Dihydrolipoyllysine-residue acetyltransferase] S-acetyldihydrolipoyllysine + Thiamin diphosphate (R03270, EC 1.2.4.1). Catalysed by pyruvate dehydrogenase E1 component subunit alpha: pdhA; pyruvate dehydrogenase E1 component subunit beta: NL528_25135; pyruvate dehydrogenase E1 component: NL528_15540.
Step 3: [Dihydrolipoyllysine-residue acetyltransferase] S-acetyldihydrolipoyllysine <=> Acetyl-CoA + Enzyme N6-(dihydrolipoyl)lysine. Acetyl-CoA + Enzyme N6-(dihydrolipoyl)lysine <=> CoA + [Dihydrolipoyllysine-residue acetyltransferase] S-acetyldihydrolipoyllysine (R02569, EC 2.3.1.12). Catalysed by pyruvate dehydrogenase E2 component (dihydrolipoyllysine-residue acetyltransferase): NL528_25120.
Alternative to steps 1-3: Pyruvate => Acetyl-CoA. Pyruvate + CoA + NAD+ <=> Acetyl-CoA + CO2 + NADH + H+ (R00209, EC 1.2.1.104). Catalysed by pyruvate dehydrogenase E1 component subunit alpha: pdhA; pyruvate dehydrogenase E1 component subunit beta: NL528_25135; pyruvate dehydrogenase E1 component: NL528_15540; dihydrolipoyl dehydrogenase: lpdA (NL528_02240), lpdA (NL528_25110); pyruvate dehydrogenase E2 component (dihydrolipoyllysine-residue acetyltransferase): NL528_25120. Alternatively: 2 Reduced ferredoxin + Acetyl-CoA + CO2 + 2 H+ <=> 2 Oxidized ferredoxin + Pyruvate + CoA (R01196, EC 1.2.7.11). Catalysed by 2-oxoglutarate/2-oxoacid ferredoxin oxidoreductase subunit alpha: NL528_35700; 2-oxoglutarate/2-oxoacid ferredoxin oxidoreductase subunit beta: NL528_35705.
Step 4: Enzyme N6-(dihydrolipoyl)lysine <=> Enzyme N6-(lipoyl)lysine. Enzyme N6-(dihydrolipoyl)lysine + NAD+ <=> Enzyme N6-(lipoyl)lysine + NADH + H+ (R07618, EC 1.8.1.4). Catalysed by dihydrolipoyl dehydrogenase: lpdA.

## Reaction sequence 3 (genes listed for only part of it)
Step 1: alpha-D-Glucose => alpha-D-Glucose 6-phosphate. Reaction R01786 or R02189 or R09085.
Step 2: alpha-D-Glucose 6-phosphate <=> D-Fructose 6-phosphate (R13199, EC 5.3.1.9). Catalysed by transaldolase / glucose-6-phosphate isomerase: NL528_35710.
Step 3: D-Fructose 6-phosphate => D-Fructose 1,6-bisphosphate. ATP + D-Fructose 6-phosphate <=> ADP + D-Fructose 1,6-bisphosphate (R00756, EC 2.7.1.11). Catalysed by ATP-dependent phosphofructokinase / diphosphate-dependent phosphofructokinase: NL528_14735.
Step 4: D-Fructose 1,6-bisphosphate <=> Glycerone phosphate + D-Glyceraldehyde 3-phosphate. Reaction R01068 (NL528_14740, NL528_40375, fba), as in step 7 of reaction sequence 1.
Step 5: Glycerone phosphate <=> D-Glyceraldehyde 3-phosphate. Reaction R01015 (tpiA), as in step 6 of reaction sequence 1.
Step 6: D-Glyceraldehyde 3-phosphate <=> 3-Phospho-D-glyceroyl phosphate. Reaction R01061 (gap), as in step 5 of reaction sequence 1.
Step 7: 3-Phospho-D-glyceroyl phosphate <=> 3-Phospho-D-glycerate. Reaction R01512 (NL528_40365), as in step 4 of reaction sequence 1.
Step 8: 3-Phospho-D-glycerate <=> 2-Phospho-D-glycerate. Reaction R01518 (NL528_00830), as in step 3 of reaction sequence 1.
Step 9: 2-Phospho-D-glycerate <=> Phosphoenolpyruvate. Reaction R00658 (eno), as in step 2 of reaction sequence 1.
Step 10: Phosphoenolpyruvate => Pyruvate. ATP + Pyruvate <=> ADP + Phosphoenolpyruvate (R00200, EC 2.7.1.40). Catalysed by pyruvate kinase: pyk (NL528_06905), pyk (NL528_18090), pyk (NL528_39950).

## Further reactions
alpha-D-Glucose <=> beta-D-Glucose (R01602, EC 5.1.3.3). Catalysed by aldose 1-epimerase: NL528_17645.
alpha-D-Glucose 6-phosphate <=> beta-D-Glucose 6-phosphate (R02739, EC 5.3.1.9). Catalysed by transaldolase / glucose-6-phosphate isomerase: NL528_35710.
alpha-D-Glucose 6-phosphate <=> beta-D-Fructose 6-phosphate (R02740, EC 5.3.1.9). Catalysed by transaldolase / glucose-6-phosphate isomerase: NL528_35710.
D-Fructose 6-phosphate <=> D-Fructose 1,6-bisphosphate. Diphosphate + D-Fructose 6-phosphate <=> Orthophosphate + D-Fructose 1,6-bisphosphate (R00764, EC 2.7.1.90). Catalysed by ATP-dependent phosphofructokinase / diphosphate-dependent phosphofructokinase: NL528_14735.
Pyruvate <=> Phosphoenolpyruvate. ATP + Pyruvate + Orthophosphate <=> AMP + Phosphoenolpyruvate + Diphosphate (R00206, EC 2.7.9.1). Catalysed by pyruvate, orthophosphate dikinase: ppdK (NL528_13210).
Acetate => Acetyl-CoA. ATP + Acetate + CoA <=> AMP + Diphosphate + Acetyl-CoA (R00235, EC 6.2.1.1). Catalysed by acetyl-CoA synthetase: acs (NL528_01515), NL528_19550, acs (NL528_24100), acs (NL528_36230), NL528_38910.
Acetaldehyde <=> Acetate. Acetaldehyde + NAD+ + H2O <=> Acetate + NADH + H+ (R00710, EC 1.2.1.3). Catalysed by aldehyde dehydrogenase (NAD+): NL528_15545, NL528_18160.
Acetaldehyde <=> Acetate. Acetaldehyde + NADP+ + H2O <=> Acetate + NADPH + H+ (R00711, EC 1.2.1.-). Catalysed by aldehyde dehydrogenase: NL528_24090.
Ethanol <=> Acetaldehyde. Ethanol + NAD+ <=> Acetaldehyde + NADH + H+ (R00754, EC 1.1.1.1). Catalysed by alcohol dehydrogenase: NL528_02065; S-(hydroxymethyl)glutathione dehydrogenase / alcohol dehydrogenase: NL528_17415, NL528_41415; alcohol dehydrogenase, propanol-preferring: NL528_15310, NL528_17745, NL528_20150, NL528_36355, NL528_36715.
D-Glucose 1-phosphate => alpha-D-Glucose. D-Glucose 1-phosphate + H2O <=> alpha-D-Glucose + Orthophosphate (R00947, EC 3.1.3.10). Catalysed by glucose-1-phosphatase: NL528_25390.
D-Glucose 1-phosphate <=> alpha-D-Glucose 6-phosphate (R00959, EC 5.4.2.2). Catalysed by phosphoglucomutase: pgm (NL528_38610); phosphomannomutase / phosphoglucomutase: NL528_41990.
Ethanol <=> Acetaldehyde. Ethanol + 2 Ferricytochrome c <=> 2 Ferrocytochrome c + Acetaldehyde + 2 H+ (R05198, EC 1.1.2.8). Catalysed by alcohol dehydrogenase (cytochrome c): NL528_17445, NL528_24825.

This pathway is Glycolysis / Gluconeogenesis - Bradyrhizobium sp. Ash2021.
KEGG pathway braa00010
Class: Metabolism > Carbohydrate metabolism

Glycolysis is the process of converting glucose into pyruvate and generating small amounts of ATP (energy) and NADH (reducing power). It is a central pathway that produces important precursor metabolites: six-carbon compounds of glucose-6P and fructose-6P and three-carbon compounds of glycerone-P, glyceraldehyde-3P, glycerate-3P, phosphoenolpyruvate, and pyruvate. Acetyl-CoA, another important precursor metabolite, is produced by oxidative decarboxylation of pyruvate. When the enzyme genes of this pathway are examined in completely sequenced genomes, the reaction steps of three-carbon compounds from glycerone-P to pyruvate form a conserved core module, which is found in almost all organisms and which sometimes contains operon structures in bacterial genomes. Gluconeogenesis is a synthesis pathway of glucose from noncarbohydrate precursors. It is essentially a reversal of glycolysis with minor variations of alternative paths.

## Modules complete in this genome
Glycolysis, core module involving three-carbon compounds (M00002)
Gluconeogenesis, oxaloacetate => fructose-6P (M00003)
Pyruvate oxidation, pyruvate => acetyl-CoA (M00307)
